AGORA2 Acinetobacter baumannii IS 58: Drug metabolism
Organism: Acinetobacter baumannii IS 58
6 reactions and 3 genes.

- Chloramphenicol + proton + Nicotinamide adenine dinucleotide phosphate - reduced <-> Water + Nicotinamide adenine dinucleotide phosphate + Nitrosochloramphenicol in the cytosol. Chloramphenicol Microbiota nitroreduction, encoded by 903914.3.1226.peg or 903914.3.3124.peg or 903914.3.3518.peg.
- 4 proton [cytosol] + 0.5 O2 [cytosol] + Ubiquinol-8 [cytosol] -> Water [cytosol] + 4 proton [periplasm] + Ubiquinone-8 [cytosol]. Cytochrome Cbb3 oxidase (Ubiquinol), periplasmatic, no gene assigned.
- Clonazepam + 3 proton + 3 Nicotinamide adenine dinucleotide phosphate - reduced <-> 7-Aminoclonazepam + 2 Water + 3 Nicotinamide adenine dinucleotide phosphate in the cytosol. Clonazepam Microbiota nitroreduction, encoded by 903914.3.1226.peg or 903914.3.3124.peg or 903914.3.3518.peg.
- ATP [cytosol] + Water [cytosol] + potassium [periplasm] -> ADP [cytosol] + proton [periplasm] + potassium [cytosol] + hydrogenphosphate [cytosol]. H+/K+ Gastric/Non-Gastric P-ATPase And ABC ATPase, periplasmatic (EC 3.6.3.10, 3.6.3.12), no gene assigned.
- 3 proton + 3 Nicotinamide adenine dinucleotide phosphate - reduced + Nitrazepam, Benzalin, Neozepam <-> 7-Amino Nitrozepam + 2 Water + 3 Nicotinamide adenine dinucleotide phosphate in the cytosol. Nitrazepam Microbiota nitroreduction, encoded by 903914.3.1226.peg or 903914.3.3124.peg or 903914.3.3518.peg.
- 2 proton [periplasm] + Nicotinamide adenine dinucleotide - reduced [cytosol] + Nicotinamide adenine dinucleotide phosphate [cytosol] -> 2 proton [cytosol] + Nicotinamide adenine dinucleotide [cytosol] + Nicotinamide adenine dinucleotide phosphate - reduced [cytosol]. NAD(P) transhydrogenase, periplasmatic (EC 1.6.1.1), no gene assigned.

Genes: 903914.3.1226.peg, 903914.3.3124.peg, 903914.3.3518.peg